Valine, leucine, and isoleucine metabolism in Bifidobacterium longum DJO10A
Subsystem of Bifidobacterium longum DJO10A (maitevs/proyecto_redes), a genome-scale metabolic model of Bifidobacterium longum DJO10A. It holds 21 reactions and 13 genes.
The model file names no subsystems; reactions are grouped by the subsystem or pathway that their identifiers have in BiGG, VMH, KEGG or MetaCyc, so a group may be only a fragment of its pathway.

reaction | equation | compartment | EC | gene rule | PMID
IPMDr: 3-isopropylmalate dehydrogenase (EC 1.1.1.85) | 3-Carboxy-2-hydroxy-4-methylpentanoate + Nicotinamide adenine dinucleotide <=> 3-Carboxy-4-methyl-2-oxopentanoate + Proton + Nicotinamide adenine dinucleotide - reduced | cytosol | - | 6666666_58915_peg_1021 | -
IPPMIa: 3-isopropylmalate dehydratase | 3-Carboxy-2-hydroxy-4-methylpentanoate <=> 2-Isopropylmaleate + Water | cytosol | 4.2.1.33 | 6666666_58915_peg_1651 and 6666666_58915_peg_1652 | -
IPPMIb: 2-isopropylmalate hydratase | 2-Isopropylmaleate + Water <=> 3-Carboxy-3-hydroxy-4-methylpentanoate | cytosol | 4.2.1.33 | 6666666_58915_peg_1651 and 6666666_58915_peg_1652 | -
3MOBS: 3-methyl-2-oxobutanoate synthase | 3-Carboxy-3-hydroxy-4-methylpentanoate + Coenzyme A + Proton <=> 3-methyl-2-oxobutanoate + Acetyl-CoA + Water | cytosol | - | 6666666_58915_peg_1322 | -
AKVALS: Alpha-ketovalerate biosynthesis | 2-Oxobutanoate + Acetyl-CoA + Water + Nicotinamide adenine dinucleotide => Alpha-Ketovalerate + Carbon dioxide + Coenzyme A + Proton + Nicotinamide adenine dinucleotide - reduced | cytosol | - | - | -
NORVALS: L-norvaline biosynthesis | Ammonium + Nicotinamide adenine dinucleotide - reduced + Alpha-Ketovalerate + Proton => Water + Nicotinamide adenine dinucleotide + L-Norvaline | cytosol | - | - | -
NORVALDC: L-norvaline decarboxylase | L-Norvaline => Carbon dioxide + N-butylamine | cytosol | - | - | -
VALTA: Valine Transaminase | 2-Oxoglutarate + L-valine <=> 3-methyl-2-oxobutanoate + L-glutamate | cytosol | 2.6.1.42, 2.6.1.6 | 6666666_58915_peg_619 | -
ILETA: Isoleucine Transaminase | 2-Oxoglutarate + L-isoleucine <=> 3-methyl-2-oxopentanoate + L-glutamate | cytosol | 2.6.1.42 | 6666666_58915_peg_619 | -
LEUTA: Leucine Transaminase | 2-Oxoglutarate + L-leucine <=> 4-methyl-2-oxopentanoate + L-glutamate | cytosol | 2.6.1.42, 2.6.1.6, 2.6.1.67 | 205913_11_100_peg | -
VPAMTr: Valine-pyruvate aminotransferase, reversible | Pyruvate + L-valine <=> 3-methyl-2-oxobutanoate + L-alanine | cytosol | 2.6.1.66 | 6666666_58915_peg_1978 | -
KARA1: Ketol-acid reductoisomerase (2,3-dihydroxy-3-methylbutanoate) | (R)-2,3-Dihydroxy-3-methylbutanoate + Nicotinamide adenine dinucleotide phosphate <=> (S)-2-Acetolactate + Proton + Nicotinamide adenine dinucleotide phosphate - reduced | cytosol | 1.1.1.383, 1.1.1.86 | 6666666_58915_peg_1371 or 6666666_58915_peg_1369 | -
ALACI: (S)-2-Acetolactate isomerase | (S)-2-Acetolactate <=> 2-Oxo-3-hydroxyisovalerate | cytosol | - | 6666666_58915_peg_1369 or 6666666_58915_peg_1371 | -
KARA3: Ketol-acid reductoisomerase (2,3-dihydroxy-3-methylbutanoate) | (R)-2,3-Dihydroxy-3-methylbutanoate + Nicotinamide adenine dinucleotide phosphate <=> 2-Oxo-3-hydroxyisovalerate + Proton + Nicotinamide adenine dinucleotide phosphate - reduced | cytosol | - | 6666666_58915_peg_1371 or 6666666_58915_peg_1369 | -
DHAD1: Dihydroxy-acid dehydratase (2,3-dihydroxy-3-methylbutanoate) | (R)-2,3-Dihydroxy-3-methylbutanoate => 3-methyl-2-oxobutanoate + Water | cytosol | 4.2.1.9 | 6666666_58915_peg_2023 | -
THRD_L: L-Threonine Deaminase | L-threonine => 2-Oxobutanoate + Ammonium | cytosol | 4.3.1.19 | 6666666_58915_peg_1546 | -
ACHBPL: (S)-2-Aceto-2-hydroxybutanoate pyruvate-lyase (carboxylating) | 2-Oxobutanoate + Hydroxy ethyl Thiamin diphosphate <=> (S)-2-Aceto-2-hydroxybutanoate + Thiamine diphosphate | cytosol | - | 6666666_58915_peg_1084 and 6666666_58915_peg_1083 | -
2AHBUTI: (S)-2-Aceto-2-hydroxybutanoate isomerase | (S)-2-Aceto-2-hydroxybutanoate <=> (R)-3-Hydroxy-3-methyl-2-oxopentanoate | cytosol | - | 6666666_58915_peg_1369 or 6666666_58915_peg_1371 | -
23DHMPO: (R)-2,3-Dihydroxy-3-methylpentanoate:NADP+ oxidoreductase | (R)-2,3-Dihydroxy-3-methylpentanoate + Nicotinamide adenine dinucleotide phosphate <=> (R)-3-Hydroxy-3-methyl-2-oxopentanoate + Proton + Nicotinamide adenine dinucleotide phosphate - reduced | cytosol | - | 6666666_58915_peg_1369 or 6666666_58915_peg_1371 | -
KARA2: Ketol-acid reductoisomerase (2-Acetolactate) | (S)-2-Aceto-2-hydroxybutanoate + Proton + Nicotinamide adenine dinucleotide phosphate - reduced <=> (R)-2,3-Dihydroxy-3-methylpentanoate + Nicotinamide adenine dinucleotide phosphate | cytosol | 1.1.1.86 | 6666666_58915_peg_1371 or 6666666_58915_peg_1369 | -
DHAD2: Dihydroxy-acid dehydratase (2,3-dihydroxy-3-methylpentanoate) | (R)-2,3-Dihydroxy-3-methylpentanoate => 3-methyl-2-oxopentanoate + Water | cytosol | 4.2.1.9 | 6666666_58915_peg_2023 | -

Genes: 6666666_58915_peg_1322, 6666666_58915_peg_1084, 6666666_58915_peg_1083, 6666666_58915_peg_1021, 6666666_58915_peg_1651, 6666666_58915_peg_1652, 6666666_58915_peg_1369, 6666666_58915_peg_1371, 6666666_58915_peg_619, 205913_11_100_peg, 6666666_58915_peg_2023, 6666666_58915_peg_1546, 6666666_58915_peg_1978